One subsystem of EMBL GEMs Lactobacillus agilis La3, a genome-scale metabolic model of Lactobacillus agilis La3: 68 reactions and 43 genes.
The model file names no subsystems; reactions are grouped by the subsystem or pathway that their identifiers have in BiGG, VMH, KEGG or MetaCyc, so a group may be only a fragment of its pathway.

reaction | equation | compartment | EC | gene rule | PMID
S-adenosylmethione:2-demthylmenaquinole methyltransferase (menaquinone 8) | 2-Demethylmenaquinol 8 + S-Adenosyl-L-methionine => S-Adenosyl-L-homocysteine + H+ + Menaquinol 8 | cytosol | 2.1.1.163 | - | -
Biotin synthase | Dethiobiotin + 2 Sulfur <=> Biotin + Hydrogen sulfide | cytosol | 2.8.1.6 | - | -
Dihydrofolate synthase | ATP + Dihydropteroate + L-Glutamate => ADP + 7,8-Dihydrofolate + H+ + Phosphate | cytosol | 6.3.2.17 | WP_094129984.1 | -
Dihydrofolate reductase | 7,8-Dihydrofolate + H+ + NADPH <=> NADP+ + 5,6,7,8-Tetrahydrofolate | cytosol | 1.5.1.3 | WP_094129304.1 | -
1-hydroxy-2-methyl-2-(E)-butenyl 4-diphosphate reductase (dmpp) | H+ + 1-hydroxy-2-methyl-2-(E)-butenyl 4-diphosphate + NADH => Dimethylallyl diphosphate + H2O + NAD+ | cytosol | 1.17.1.2 | WP_089144147.1 | -
Dimethylallyltranstransferase | Dimethylallyl diphosphate + Isopentenyl diphosphate => Geranyl diphosphate + Diphosphate | cytosol | 2.5.1.1 | WP_094129836.1 | -
Geranyltranstransferase | Geranyl diphosphate + Isopentenyl diphosphate => Farnesyl diphosphate + Diphosphate | cytosol | 2.5.1.10 | WP_094129836.1 | -
Octaprenyl pyrophosphate synthase | Farnesyl diphosphate + 5 Isopentenyl diphosphate => All-trans-Octaprenyl diphosphate + 5 Diphosphate | cytosol | 2.5.1.90 | - | -
1,4-dihydroxy-2-naphthoate octaprenyltransferase | 1,4-Dihydroxy-2-naphthoate + All-trans-Octaprenyl diphosphate => 2-Demethylmenaquinone 8 + CO2 + H+ + Diphosphate | cytosol | - | WP_094131011.1 | -
Isopentenyl-diphosphate D-isomerase | Isopentenyl diphosphate <=> Dimethylallyl diphosphate | cytosol | 5.3.3.2 | WP_094129504.1 | -
Glutathione oxidoreductase | Oxidized glutathione + H+ + NADPH <=> 2 Reduced glutathione + NADP+ | cytosol | 1.8.1.7 | - | -
GTP cyclohydrolase I | GTP + H2O => 2-Amino-4-hydroxy-6-(erythro-1,2,3-trihydroxypropyl)dihydropteridine triphosphate + Formate + H+ | cytosol | 3.5.4.16 | - | -
Dihydroneopterin triphosphate pyrophosphatase | 2-Amino-4-hydroxy-6-(erythro-1,2,3-trihydroxypropyl)dihydropteridine triphosphate + H2O => Dihydroneopterin monophosphate + H+ + Diphosphate | cytosol | 3.6.1.67 | WP_056976732.1 or WP_094129449.1 | -
Dihydroneopterin monophosphate dephosphorylase | Dihydroneopterin monophosphate + H2O => Dihydroneopterin + Phosphate | cytosol | 3.6.1.- | WP_094129449.1 | -
GTP diphosphokinase | ATP + GTP => AMP + Guanosine 3'-diphosphate 5'-triphosphate + H+ | cytosol | 2.7.6.5 | yjbM [WP_089144115_1] or N4597_RS06150 [WP_094129552_1] | -
Guanosine 3'-diphosphate 5'-triphosphate 3'-diphosphatase | Guanosine 3'-diphosphate 5'-triphosphate + H2O => GTP + Diphosphate | cytosol | 3.1.7.2 | - | -
Isochorismate synthase | Chorismate <=> Isochorismate | cytosol | 5.4.4.2 | - | -
1-hydroxy-2-methyl-2-(E)-butenyl 4-diphosphate reductase (ipdp) | H+ + 1-hydroxy-2-methyl-2-(E)-butenyl 4-diphosphate + NADH => H2O + Isopentenyl diphosphate + NAD+ | cytosol | 1.17.1.2 | WP_089144147.1 | -
3-methyl-2-oxobutanoate hydroxymethyltransferase | 3-Methyl-2-oxobutanoate + H2O + 5,10-Methylenetetrahydrofolate => 2-Dehydropantoate + 5,6,7,8-Tetrahydrofolate | cytosol | 2.1.2.11 | - | -
2-dehydropantoate 2-reductase | 2-Dehydropantoate + H+ + NADPH => NADP+ + (R)-Pantoate | cytosol | 1.1.1.169 | WP_094129848.1 | -
Pantothenate synthase | Beta-Alanine + ATP + (R)-Pantoate => AMP + H+ + (R)-Pantothenate + Diphosphate | cytosol | 6.3.2.1 | - | -
Pantothenate kinase | ATP + (R)-Pantothenate => D-4'-Phosphopantothenate + ADP + H+ | cytosol | 2.7.1.33 | WP_094130819.1 | -
Phosphopantothenate-cysteine ligase | D-4'-Phosphopantothenate + CTP + L-Cysteine => N-((R)-4-Phosphopantothenoyl)-L-cysteine + CMP + H+ + Diphosphate | cytosol | 6.3.2.5 | WP_094130223.1 | -
Phosphopantothenoylcysteine decarboxylase | N-((R)-4-Phosphopantothenoyl)-L-cysteine + H+ => CO2 + Pantetheine 4'-phosphate | cytosol | 4.1.1.36 | WP_094130223.1 | -
Pantetheine-phosphate adenylyltransferase | ATP + H+ + Pantetheine 4'-phosphate => Dephospho-CoA + Diphosphate | cytosol | 2.7.7.3 | WP_056976509.1 | -
Dephospho-CoA kinase | ATP + Dephospho-CoA => ADP + CoA + H+ | cytosol | 2.7.1.24 | WP_094130007.1 | -
NAD diphosphatase | H2O + NAD+ => AMP + 2 H+ + NMN | cytosol | 3.6.1.9 | WP_094130449.1 | -
Nicotinamide-nucleotide adenylyltransferase | ATP + H+ + NMN => NAD+ + Diphosphate | cytosol | 2.7.7.18 | N4597_RS07305 [WP_050611069_1] | -
NAD kinase | ATP + NAD+ => ADP + H+ + NADP+ | cytosol | 2.7.1.23 | N4597_RS08300 [WP_056976982_1] | -
NADP phosphatase | H2O + NADP+ => NAD+ + Phosphate | cytosol | 3.1.3.- | - | -
NAD synthase (nh3) | ATP + Deamino-NAD+ + Ammonium => AMP + H+ + NAD+ + Diphosphate | cytosol | 6.3.1.5 | WP_094127561.1 | -
Nicotinamidase | H2O + Nicotinamide => Nicotinate + Ammonium | cytosol | 3.5.1.19 | WP_094131239.1 | -
Octanoate non-lipoylated apo domain ligase | ATP + H+ + Octanoate (n-C8:0) => AMP + Octanoate (protein bound) + Diphosphate | cytosol | - | WP_089144698.1 | -
Lipoate synthase | [4Fe-4S] iron-sulfur cluster + 2 S-Adenosyl-L-methionine + H+ + NAD+ + Octanoate (protein bound) => [2Fe-2S] iron-sulfur cluster + 2 5'-Deoxyadenosine + 2 Fe2+ + Lipoate (protein bound) + 2 L-Methionine + NADH | cytosol | - | - | -
Biotin synthase | [2Fe-2S] iron-sulfur cluster + S-Adenosyl-L-methionine + Dethiobiotin => [2Fe-1S] desulfurated iron-sulfur cluster + Biotin + 5'-Deoxyadenosine + H+ + L-Methionine | cytosol | - | - | -
ISC [2Fe-2S] regeneration | [2Fe-1S] desulfurated iron-sulfur cluster + IscS with bound sulfur + IscU scaffold protein => 4 H+ + IscS sulfur acceptor protein + IscU with bound [2Fe-2S] cluster | cytosol | - | (sufU [WP_050612010_1] and WP_094128652.1) or (sufU [WP_050612010_1] and WP_094129912.1) | -
ISC Cysteine desulfuration | L-Cysteine + IscS sulfur acceptor protein => L-Alanine + IscS with bound sulfur | cytosol | - | WP_094128652.1 or WP_094129912.1 | -
Alanine transaminase | L-Alanine + Pyridoxal 5'-phosphate => Pyridoxamine 5'-phosphate + Pyruvate | cytosol | - | WP_094129259.1 | -
Hypothetical enyme | H2O + Pyridoxamine 5'-phosphate => Phosphate + Pyridoxamine | cytosol | 3.1.3.74 | WP_094128327.1 | -
Pyridoxamine kinase | ATP + Pyridoxamine => ADP + H+ + Pyridoxamine 5'-phosphate | cytosol | 2.7.1.35 | WP_094131039.1 | -
Pyridoxamine 5'-phosphate oxidase | H2O + O2 + Pyridoxamine 5'-phosphate => Hydrogen peroxide + Ammonium + Pyridoxal 5'-phosphate | cytosol | 1.4.3.5 | - | -
D-alanine transaminase | D-Alanine + Pyridoxal 5'-phosphate => Pyridoxamine 5'-phosphate + Pyruvate | cytosol | - | WP_094129259.1 | -
1-deoxy-D-xylulose 5-phosphate synthase | Glyceraldehyde 3-phosphate + H+ + Pyruvate => CO2 + 1-deoxy-D-xylulose 5-phosphate | cytosol | 2.2.1.7 | - | -
1-deoxy-D-xylulose reductoisomerase | 1-deoxy-D-xylulose 5-phosphate + H+ + NADPH => 2-C-methyl-D-erythritol 4-phosphate + NADP+ | cytosol | 1.1.1.267 | - | -
2-C-methyl-D-erythritol 4-phosphate cytidylyltransferase | 2-C-methyl-D-erythritol 4-phosphate + CTP + H+ => 4-(cytidine 5'-diphospho)-2-C-methyl-D-erythritol + Diphosphate | cytosol | 2.7.7.60 | WP_094129743.1 | -
4-(cytidine 5'-diphospho)-2-C-methyl-D-erythritol kinase | 4-(cytidine 5'-diphospho)-2-C-methyl-D-erythritol + ATP => 2-phospho-4-(cytidine 5'-diphospho)-2-C-methyl-D-erythritol + ADP + H+ | cytosol | 2.7.1.148 | WP_050610832.1 | -
2-C-methyl-D-erythritol 2,4-cyclodiphosphate synthase | 2-phospho-4-(cytidine 5'-diphospho)-2-C-methyl-D-erythritol => 2-C-methyl-D-erythritol 2,4-cyclodiphosphate + CMP | cytosol | 4.6.1.12 | - | -
Pyridoxal 5-phosphate phosphatase | H2O + Pyridoxal 5'-phosphate => Phosphate + Pyridoxal | cytosol | 3.1.3.74 | WP_056976818.1 or WP_094127859.1 or WP_094128327.1 or WP_094131053.1 or N4597_RS00970 [WP_094131145_1] | -
Pyridoxal kinase | ATP + Pyridoxal => ADP + H+ + Pyridoxal 5'-phosphate | cytosol | 2.7.1.35 | WP_094131039.1 | -
ISC [2Fe-2S] Synthesis II | FADH2 + 2 Fe2+ + 2 IscS with bound sulfur + IscU with bound [2Fe-2S] cluster => FAD + 6 H+ + 2 IscS sulfur acceptor protein + IscU with two bound [2Fe-2S] clusters | cytosol | - | sufU [WP_050612010_1] and WP_094129912.1 | -
ISC [4Fe-4S] Reduction | FADH2 + 2 H+ + IscU with two bound [2Fe-2S] clusters => FAD + IscU with bound [4Fe-4S] cluster | cytosol | - | sufU [WP_050612010_1] or (sufU [WP_050612010_1] and WP_094129912.1) | -
ISC [4Fe-4S] Transfer | 4 H+ + IscU with bound [4Fe-4S] cluster => [4Fe-4S] iron-sulfur cluster + IscU scaffold protein | cytosol | - | sufU [WP_050612010_1] and WP_094129912.1 | -
ISC [2Fe-2S] Transfer | 4 H+ + IscU with bound [2Fe-2S] cluster => [2Fe-2S] iron-sulfur cluster + IscU scaffold protein | cytosol | - | sufU [WP_050612010_1] and WP_094129912.1 | -
5'-deoxyadenosine nuclosidase | 5'-Deoxyadenosine + H2O => 5'-deoxyribose + Adenine | cytosol | - | WP_094129915.1 | -
Riboflavin kinase | ATP + Riboflavin => ADP + FMN + H+ | cytosol | 2.7.1.26 | WP_094130162.1 or WP_094130574.1 | -
FMN adenylyltransferase | ATP + FMN + H+ => FAD + Diphosphate | cytosol | 2.7.7.2 | WP_094130162.1 | -
FMN reductase | FMN + H+ + NADH => Reduced FMN + NAD+ | cytosol | 1.5.1.42 | WP_094131269.1 | -
Ribosylnicotinamide kinase | ATP + N Ribosylnicotinamide C11H15N2O5 => ADP + H+ + NMN | cytosol | 2.7.1.22 | WP_094129549.1 | -
O-succinylbenzoate-CoA synthase | 2-Succinyl-6-hydroxy-2,4-cyclohexadiene-1-carboxylate => H2O + O-Succinylbenzoate | cytosol | 4.2.1.113 | WP_094129573.1 | -
O-succinylbenzoate-CoA ligase | ATP + CoA + O-Succinylbenzoate => AMP + Diphosphate + O-Succinylbenzoyl-CoA | cytosol | 6.2.1.26 | WP_094131001.1 | -
Naphthoate synthase | O-Succinylbenzoyl-CoA => CoA + 1,4-Dihydroxy-2-naphthoate | cytosol | 4.1.3.36 | menB [WP_050611397_1] | -
Thiamine kinase | ATP + Thiamin => ADP + H+ + Thiamin monophosphate | cytosol | 2.7.1.89 | - | -
Thiamine-phosphate kinase | ATP + Thiamin monophosphate => ADP + Thiamine diphosphate | cytosol | 2.7.4.16 | - | -
Thiamin pyrophosphatase | H2O + Thiamine diphosphate => H+ + Phosphate + Thiamin monophosphate | cytosol | 3.6.1.15 | WP_094131285.1 | -
4-Hydroxy-L-threonine kinase | 4-Hydroxy-L-threonine + ATP => ADP + H+ + O-Phospho-4-hydroxy-L-threonine | cytosol | 2.7.1 | - | -
4-Hydroxy-L-threonine synthase | H2O + O-Phospho-4-hydroxy-L-threonine => 4-Hydroxy-L-threonine + Phosphate | cytosol | 4.2.3.1 | WP_094131105.1 | -
Pyridoxine 5-phosphate phosphatase | H2O + Pyridoxine 5'-phosphate => Phosphate + Pyridoxine | cytosol | 3.1.3.74 | WP_056976818.1 or WP_094127859.1 or WP_094128327.1 | -
Pyridoxine kinase | ATP + Pyridoxine => ADP + H+ + Pyridoxine 5'-phosphate | cytosol | 2.7.1.35 | WP_094131039.1 | -

Genes: WP_094131105.1, WP_094129915.1, WP_094129259.1, WP_050610832.1, WP_094129304.1, WP_094129984.1, WP_094131011.1, WP_094129836.1, WP_089144147.1, WP_094129449.1, WP_056976732.1, WP_094130007.1, WP_094129848.1, WP_094130162.1, WP_094131269.1, yjbM, N4597_RS06150, WP_094128327.1, sufU, WP_094128652.1, WP_094129912.1, WP_094129504.1, WP_094129743.1, WP_094130449.1, N4597_RS08300, WP_094127561.1, N4597_RS07305, WP_094131239.1, menB, WP_089144698.1, WP_056976818.1, WP_094127859.1, WP_094130819.1, WP_094130223.1, WP_056976509.1, WP_094131039.1, WP_094131053.1, N4597_RS00970, WP_094130574.1, WP_094129549.1, WP_094131001.1, WP_094129573.1, WP_094131285.1

Subsystem: Cofactor and Prosthetic Group Biosynthesis